One subsystem of Path2Models BMID000000142295, a genome-scale metabolic model of Helicobacter cetorum (strain ATCC BAA-429 / MIT 00-7128): 2 reactions and 2 genes.
The model assigns no subsystems; reactions are grouped by the KEGG pathway of their KEGG reaction, so a group may be only a fragment of its pathway. Arrows are two-way because the pipeline did not curate directions.

1. ATP:D-glucose 6-phosphotransferase, EC 2.7.1.1, 2.7.1.2
   H(+) + beta-D-glucose 6-phosphate(2-) + ADP ⇌ ATP + D-glucopyranose  (intracellular)
   Genes: HCW_07995

2. alpha-D-Glucose 1-phosphate 1,6-phosphomutase, EC 5.4.2.2, 5.4.2.5
   beta-D-glucose 6-phosphate(2-) ⇌ alpha-D-glucose 1-phosphate(2-)  (intracellular)
   Genes: HCW_02055

Subsystem: Streptomycin biosynthesis